Sucrose utilization in Francisella tularensis subsp. tularensis SCHU S4
Subsystem of Francisella tularensis subsp. tularensis Schu 4 SEED model (ModelSEED/ProjectNotebooks), a genome-scale metabolic model of Francisella tularensis subsp. tularensis SCHU S4. It holds 3 reactions and 2 genes.

reaction | equation | compartment | EC | gene rule | PMID
Raffinose fructohydrolase | H2O + Melitose ⇌ D-Fructose + Melibiose | cytosol | 3.2.1.26 | peg.1470 | -
Sucrose 6-phosphate fructohydrolase | H2O + 6-Phosphosucrose ⇌ D-glucose-6-phosphate + D-Fructose | cytosol | 3.2.1.26 | peg.1470 | -
ATP:D-fructose 6-phosphotransferase | ATP + D-Fructose ⇌ ADP + D-fructose-6-phosphate | cytosol | 2.7.1.1 | peg.1018 | -